One subsystem of 38347.3 (emmamglass/PATHGENN), a genome-scale metabolic model of Leptospira interrogans serovar Hardjo-prajitno: 4 reactions and 3 genes.
The model file names no subsystems; reactions are grouped by the subsystem or pathway that their identifiers have in BiGG, VMH, KEGG or MetaCyc, so a group may be only a fragment of its pathway.
Gene identifiers with a prefix, such as lst:LSS_15791, appear to be sequence matches in KEGG and can belong to other species.

1. 5alpha-cholest-7-en-3beta-ol, NAD(P)H:oxygen 5-oxidoreductase, EC 1.14.21.6
   Episterol + NADP <-> 5-Dehydroepisterol + NADPH + H+  (cytosol)
   Genes: lst:LSS_15791 or hch:HCH_01597 or labr:CHH27_17525

2. R07491, EC 1.14.21.6, 1.3.3.-
   Episterol <-> 2 H+ + 5-Dehydroepisterol  (cytosol)
   Genes: lst:LSS_15791 or hch:HCH_01597 or labr:CHH27_17525

3. rxn07317, EC 1.14.21.6
   delta7-Avenasterol <-> 5-Dehydroavenasterol + 2 H+  (cytosol)
   Genes: lst:LSS_15791 or hch:HCH_01597 or labr:CHH27_17525

4. Delta7-Sterol-C5(6)-Desaturase, EC 1.14.21.6
   Lathosterol + NADPH + O2 + H+ -> Provitamin D3 + 2 H2O + NADP  (cytosol)
   Genes: lst:LSS_15791 or hch:HCH_01597 or labr:CHH27_17525

Genes: lst:LSS_15791, hch:HCH_01597, labr:CHH27_17525

Subsystem: Steroid biosynthesis